One subsystem of Path2Models BMID000000141285, a genome-scale metabolic model of Escherichia coli O9:H4 (strain HS): 1 reaction.
The model assigns no subsystems; reactions are grouped by the KEGG pathway of their KEGG reaction, so a group may be only a fragment of its pathway. Arrows are two-way because the pipeline did not curate directions.

- glycocholate + H2O ⇌ glycine + cholate in the intracellular. Glycocholate amidohydrolase (EC 3.5.1.24), no gene assigned.

Subsystem: Primary bile acid biosynthesis